Lactobacillus xiangfangensis strain LMG 26013 (Tjmoutinho/Lactobacillus): Transport
Organism: Lactiplantibacillus xiangfangensis
100 reactions and 91 genes.
The model file names no subsystems; reactions are grouped by the subsystem or pathway that their identifiers have in BiGG, VMH, KEGG or MetaCyc, so a group may be only a fragment of its pathway.

- H+ [extracellular] + Nitrite [extracellular] <=> H+ [cytosol] + Nitrite [cytosol]. nitrite transport in via proton symport, reversible, encoded by 942150_._3_._peg_._133.
- 2 H+ [cytosol] + H2 [cytosol] + Ubiquinone-8 [cytosol] => 2 H+ [extracellular] + Ubiquinol-8 [cytosol]. hydrogenase (ubiquinone-8: 2 protons) (EC 1.18.99.1), encoded by 942150_._3_._peg_._2406.
- H2O [cytosol] + ATP [cytosol] + L-methionine R-oxide [extracellular] => ADP [cytosol] + Phosphate [cytosol] + H+ [cytosol] + L-methionine R-oxide [cytosol]. L-methionine R-oxide transport via ABC system, encoded by (942150_._3_._peg_._1225 or 942150_._3_._peg_._1465) and (942150_._3_._peg_._1227 or 942150_._3_._peg_._1466).
- H2O [cytosol] + ATP [cytosol] + Pb [cytosol] => ADP [cytosol] + Phosphate [cytosol] + H+ [cytosol] + Pb [extracellular]. Lead (Pb+2) ABC transporter, encoded by 942150_._3_._peg_._1242 or 942150_._3_._peg_._1675 or 942150_._3_._peg_._1702.
- Glycine [extracellular] + H+ [extracellular] <=> Glycine [cytosol] + H+ [cytosol]. glycine transport in/out via proton symport (EC 2.A.3.1.-), encoded by 942150_._3_._peg_._1367 or 942150_._3_._peg_._658.
- H2O [cytosol] + ATP [cytosol] + L-alanylglycine [extracellular] => ADP [cytosol] + Phosphate [cytosol] + H+ [cytosol] + L-alanylglycine [cytosol]. oligopeptide-transporting ATPase (EC 3.6.3.23, 3.A.1.5.-), encoded by 942150_._3_._peg_._1012 or 942150_._3_._peg_._1014 or 942150_._3_._peg_._1013 or (942150_._3_._peg_._1016 or 942150_._3_._peg_._2056 or 942150_._3_._peg_._218 or 942150_._3_._peg_._2577 or 942150_._3_._peg_._2649).
- H2O [cytosol] + ATP [cytosol] + ala-L-Thr-L [extracellular] => ADP [cytosol] + Phosphate [cytosol] + H+ [cytosol] + ala-L-Thr-L [cytosol]. Dipeptide transport via ABC system (ala-thr) (EC 3.A.1.5.-), encoded by 942150_._3_._peg_._1012 or 942150_._3_._peg_._1014 or 942150_._3_._peg_._1013 or (942150_._3_._peg_._1016 or 942150_._3_._peg_._2056 or 942150_._3_._peg_._218 or 942150_._3_._peg_._2577 or 942150_._3_._peg_._2649).
- H2O [cytosol] + ATP [cytosol] + ala-L-glu-L [extracellular] => ADP [cytosol] + Phosphate [cytosol] + H+ [cytosol] + ala-L-glu-L [cytosol]. Dipeptide transport via ABC system (ala-glu) (EC 3.A.1.5.-), encoded by 942150_._3_._peg_._1012 or 942150_._3_._peg_._1014 or 942150_._3_._peg_._1013 or (942150_._3_._peg_._1016 or 942150_._3_._peg_._2056 or 942150_._3_._peg_._218 or 942150_._3_._peg_._2577 or 942150_._3_._peg_._2649).
- Phosphoenolpyruvate [cytosol] + Salicin [extracellular] <=> Pyruvate [cytosol] + Salicin-6P [cytosol]. salicin transport via PEP:Pyr PTS, encoded by 942150_._3_._peg_._1005.
- Phosphoenolpyruvate [cytosol] + GLUM [extracellular] <=> Pyruvate [cytosol] + D-Glucosamine phosphate [cytosol]. D-glucosamine transport via PEP:Pyr PTS, encoded by 942150_._3_._peg_._1005.
- Phosphoenolpyruvate [cytosol] + D-Fructose [extracellular] <=> Pyruvate [cytosol] + D-fructose-1-phosphate [cytosol]. D-fructose transport via PEP:Pyr PTS, encoded by 942150_._3_._peg_._1005 and 942150_._3_._peg_._857 and 942150_._3_._peg_._857 and 942150_._3_._peg_._857.
- Phosphoenolpyruvate [cytosol] + D-Mannitol [extracellular] <=> Pyruvate [cytosol] + D-mannitol-1-phosphate [cytosol]. mannitol transport via PEP:Pyr PTS, encoded by 942150_._3_._peg_._1005 and 942150_._3_._peg_._2675 and 942150_._3_._peg_._2675 and 942150_._3_._peg_._2677.
- Phosphoenolpyruvate [cytosol] + Maltose [extracellular] <=> Pyruvate [cytosol] + maltose-6-phosphate [cytosol]. maltose transport via PEP:Pyr PTS, encoded by 942150_._3_._peg_._1005.
- Phosphoenolpyruvate [cytosol] + Sucrose [extracellular] <=> Pyruvate [cytosol] + 6-Phosphosucrose [cytosol]. sucrose transport via PEP:Pyr PTS, encoded by 942150_._3_._peg_._1005.
- Phosphoenolpyruvate [cytosol] + Dulcose [extracellular] <=> Pyruvate [cytosol] + Galactitol 1-phosphate [cytosol]. Galactitol transport via PEP:Pyr PTS, encoded by 942150_._3_._peg_._1005.
- Phosphoenolpyruvate [cytosol] + N-Acetyl-D-glucosamine [extracellular] <=> Pyruvate [cytosol] + N-Acetyl-D-glucosamine 6-phosphate [cytosol]. N-Acetyl-D-glucosamine transport via PEP:Pyr PTS, encoded by 942150_._3_._peg_._1005 and 942150_._3_._peg_._1565 and 942150_._3_._peg_._1565.
- Phosphoenolpyruvate [cytosol] + Ursin [extracellular] <=> Pyruvate [cytosol] + Arbutin-6P [cytosol]. arbutin transport via PEP:Pyr PTS, encoded by 942150_._3_._peg_._1005.
- Phosphoenolpyruvate [cytosol] + Sorbitol [extracellular] <=> Pyruvate [cytosol] + Sorbitol 6-phosphate [cytosol]. D-sorbitol transport via PEP:Pyr PTS, encoded by 942150_._3_._peg_._1005 and 942150_._3_._peg_._1953 and 942150_._3_._peg_._1955.
- Phosphoenolpyruvate [cytosol] + D-Mannose [extracellular] <=> Pyruvate [cytosol] + D-mannose-6-phosphate [cytosol]. D-mannose transport via PEP:Pyr PTS, encoded by (942150_._3_._peg_._1947 or 942150_._3_._peg_._338) or ((942150_._3_._peg_._334 or 942150_._3_._peg_._335 or 942150_._3_._peg_._340) and (942150_._3_._peg_._334 or 942150_._3_._peg_._335 or 942150_._3_._peg_._340 or 942150_._3_._peg_._48) and 942150_._3_._peg_._1005 and 942150_._3_._peg_._339).
- D-Glucose [extracellular] + Phosphoenolpyruvate [cytosol] <=> Pyruvate [cytosol] + D-glucose-6-phosphate [cytosol]. D-glucose transport via PEP:Pyr PTS, encoded by 942150_._3_._peg_._1005.
- Phosphoenolpyruvate [cytosol] + TRHL [extracellular] <=> Pyruvate [cytosol] + Trehalose 6-phosphate [cytosol]. trehalose transport via PEP:Pyr PTS, encoded by (942150_._3_._peg_._1186 or 942150_._3_._peg_._2691) and (942150_._3_._peg_._1186 or 942150_._3_._peg_._2691) and 942150_._3_._peg_._1005.
- Phosphoenolpyruvate [cytosol] + CELB [extracellular] <=> Pyruvate [cytosol] + cellobiose 6-phoshate [cytosol]. cellobiose transport via PEP:Pyr PTS, encoded by ((942150_._3_._peg_._1151 or 942150_._3_._peg_._1269 or 942150_._3_._peg_._1290 or 942150_._3_._peg_._1908 or 942150_._3_._peg_._2750 or 942150_._3_._peg_._383) and 942150_._3_._peg_._941) or (942150_._3_._peg_._1272 or 942150_._3_._peg_._940).
- H2O [cytosol] + ATP [cytosol] + Cd2+ [cytosol] => ADP [cytosol] + Phosphate [cytosol] + H+ [cytosol] + Cd2+ [extracellular]. Cadmium-translocating P-type ATPase (EC 3.6.3.3, 3.6.3.46, 3.A.3.-.-), encoded by 942150_._3_._peg_._1242 or 942150_._3_._peg_._1675 or 942150_._3_._peg_._1702.
- H2O [cytosol] => H2O [extracellular]. H2Ot5, no gene assigned.
- L-Glutamate [extracellular] + Na+ [extracellular] <=> L-Glutamate [cytosol] + Na+ [cytosol]. Na+/glutamate symport, encoded by 942150_._3_._peg_._1346.
- H2O [cytosol] + ATP [cytosol] + Cys-Gly [extracellular] => ADP [cytosol] + Phosphate [cytosol] + H+ [cytosol] + Cys-Gly [cytosol]. oligopeptide-transporting ATPase (EC 3.6.3.23, 3.A.1.5.-), encoded by 942150_._3_._peg_._1012 or 942150_._3_._peg_._1014 or 942150_._3_._peg_._1013 or (942150_._3_._peg_._1016 or 942150_._3_._peg_._2056 or 942150_._3_._peg_._218 or 942150_._3_._peg_._2577 or 942150_._3_._peg_._2649).
- NH3 [extracellular] <=> NH3 [cytosol]. Ammonia transport via diffusion, encoded by 942150_._3_._peg_._2774.
- H2O [cytosol] + ATP [cytosol] + Gly-Met [extracellular] => ADP [cytosol] + Phosphate [cytosol] + H+ [cytosol] + Gly-Met [cytosol]. oligopeptide-transporting ATPase (EC 3.6.3.23, 3.A.1.5.-), encoded by 942150_._3_._peg_._1012 or 942150_._3_._peg_._1014 or 942150_._3_._peg_._1013 or (942150_._3_._peg_._1016 or 942150_._3_._peg_._2056 or 942150_._3_._peg_._218 or 942150_._3_._peg_._2577 or 942150_._3_._peg_._2649).
- H2O [cytosol] + ATP [cytosol] + Phosphate [extracellular] <=> ADP [cytosol] + 2 Phosphate [cytosol] + H+ [cytosol]. phosphate-transporting ATPase (EC 3.6.3.27, 3.A.1.7.-, 7.3.2.1), encoded by (942150_._3_._peg_._242 or 942150_._3_._peg_._243) and (942150_._3_._peg_._246 or 942150_._3_._peg_._256) and 942150_._3_._peg_._244 and 942150_._3_._peg_._245.
- H2O [cytosol] + ATP [cytosol] + L-Methionine [extracellular] => ADP [cytosol] + Phosphate [cytosol] + L-Methionine [cytosol] + H+ [cytosol]. nonpolar-amino-acid-transporting ATPase (EC 3.6.3.22), encoded by (942150_._3_._peg_._1225 or 942150_._3_._peg_._1465) and (942150_._3_._peg_._1227 or 942150_._3_._peg_._1466).
- 0.5 O2 [cytosol] + 2.5 H+ [cytosol] + Ubiquinol-8 [cytosol] => H2O [cytosol] + 2.5 H+ [extracellular] + Ubiquinone-8 [cytosol]. cytochrome oxidase bo3 (ubiquinol-8: 2.5 protons), encoded by 942150_._3_._peg_._2405 and 942150_._3_._peg_._2406.
- H2O [cytosol] + ATP [cytosol] + Choline sulfate [extracellular] => ADP [cytosol] + Phosphate [cytosol] + H+ [cytosol] + Choline sulfate [cytosol]. Choline ABC transport, encoded by 942150_._3_._peg_._529.
- H2O [cytosol] + ATP [cytosol] + Zn2+ [extracellular] => ADP [cytosol] + Phosphate [cytosol] + Zn2+ [cytosol] + H+ [cytosol]. zinc transport via ABC system (EC 3.A.1.15.-, 7.2.2.s), encoded by 942150_._3_._peg_._2832.
- H2O [cytosol] + ATP [cytosol] + Choline [extracellular] => ADP [cytosol] + Phosphate [cytosol] + H+ [cytosol] + Choline [cytosol]. choline transport via ABC system, encoded by 942150_._3_._peg_._529.
- H2O [cytosol] + ATP [cytosol] + ala-L-asp-L [extracellular] => ADP [cytosol] + Phosphate [cytosol] + H+ [cytosol] + ala-L-asp-L [cytosol]. oligopeptide-transporting ATPase (EC 3.6.3.23, 3.A.1.5.-), encoded by 942150_._3_._peg_._1012 or 942150_._3_._peg_._1014 or 942150_._3_._peg_._1013 or (942150_._3_._peg_._1016 or 942150_._3_._peg_._2056 or 942150_._3_._peg_._218 or 942150_._3_._peg_._2577 or 942150_._3_._peg_._2649).
- H2O [cytosol] + ATP [cytosol] + Gly-Phe [extracellular] => ADP [cytosol] + Phosphate [cytosol] + H+ [cytosol] + Gly-Phe [cytosol]. Gly-Phe ABC transporters (EC 3.A.1.5.-), encoded by 942150_._3_._peg_._1012 or 942150_._3_._peg_._1014 or 942150_._3_._peg_._1013 or (942150_._3_._peg_._1016 or 942150_._3_._peg_._2056 or 942150_._3_._peg_._218 or 942150_._3_._peg_._2577 or 942150_._3_._peg_._2649).
- H+ [extracellular] + D-Serine [extracellular] <=> H+ [cytosol] + D-Serine [cytosol]. D-serine transport via proton symport (EC 2.A.3.1.-), encoded by 942150_._3_._peg_._1367 or 942150_._3_._peg_._658.
- L-Serine [extracellular] + H+ [extracellular] <=> L-Serine [cytosol] + H+ [cytosol]. SERt2 (EC 2.A.42.-.-), encoded by 942150_._3_._peg_._1367 or 942150_._3_._peg_._658.
- H+ [extracellular] + Xylose [extracellular] <=> H+ [cytosol] + Xylose [cytosol]. D-xylose transport in via proton symport, encoded by 942150_._3_._peg_._1216 or 942150_._3_._peg_._2757.
- H2O [cytosol] + ATP [cytosol] + D-Methionine [extracellular] => ADP [cytosol] + Phosphate [cytosol] + H+ [cytosol] + D-Methionine [cytosol]. D-methionine transport via ABC system (EC 7.4.2.j), encoded by (942150_._3_._peg_._1225 or 942150_._3_._peg_._1465) and (942150_._3_._peg_._1227 or 942150_._3_._peg_._1466).
- H2O [cytosol] + ATP [cytosol] + Butyro-betaine [extracellular] => ADP [cytosol] + Phosphate [cytosol] + H+ [cytosol] + Butyro-betaine [cytosol]. Butyro-betaine ABC transport, encoded by 942150_._3_._peg_._2792 and 942150_._3_._peg_._2792 and 942150_._3_._peg_._2793.
- H2O [cytosol] + ATP [cytosol] + Gly-Cys [extracellular] => ADP [cytosol] + Phosphate [cytosol] + H+ [cytosol] + Gly-Cys [cytosol]. Gly-Cys ABC transporters (EC 3.A.1.5.-), encoded by 942150_._3_._peg_._1012 or 942150_._3_._peg_._1014 or 942150_._3_._peg_._1013 or (942150_._3_._peg_._1016 or 942150_._3_._peg_._2056 or 942150_._3_._peg_._218 or 942150_._3_._peg_._2577 or 942150_._3_._peg_._2649).
- H+ [extracellular] + XAN [extracellular] <=> H+ [cytosol] + XAN [cytosol]. Xanthine ion-coupled transport (EC 2.A.40.-.-), encoded by 942150_._3_._peg_._425.
- H2O [cytosol] + ATP [cytosol] + Gly-Gln [extracellular] => ADP [cytosol] + Phosphate [cytosol] + H+ [cytosol] + Gly-Gln [cytosol]. oligopeptide-transporting ATPase (EC 3.6.3.23, 3.A.1.5.-), encoded by 942150_._3_._peg_._1012 or 942150_._3_._peg_._1014 or 942150_._3_._peg_._1013 or (942150_._3_._peg_._1016 or 942150_._3_._peg_._2056 or 942150_._3_._peg_._218 or 942150_._3_._peg_._2577 or 942150_._3_._peg_._2649).
- H+ [extracellular] + Allantoin [extracellular] <=> H+ [cytosol] + Allantoin [cytosol]. allantoin transport in via proton symport, encoded by 942150_._3_._peg_._1235 or 942150_._3_._peg_._1711.
- H+ [extracellular] + Riboflavin [extracellular] <=> H+ [cytosol] + Riboflavin [cytosol]. riboflavin transport in via proton symport, encoded by 942150_._3_._peg_._733.
- H+ [extracellular] + D-Alanine [extracellular] <=> H+ [cytosol] + D-Alanine [cytosol]. D-alanine transport via proton symport (EC 2.A.3.1.-), encoded by (942150_._3_._peg_._1367 or 942150_._3_._peg_._658) or (942150_._3_._peg_._1367 or 942150_._3_._peg_._658).
- H+ [extracellular] + Galactose [extracellular] <=> H+ [cytosol] + Galactose [cytosol]. D-galactose transport in via proton symport, encoded by 942150_._3_._peg_._2330.
- 2-Oxoglutarate [cytosol] + L-Malate [extracellular] <=> 2-Oxoglutarate [extracellular] + L-Malate [cytosol]. a-ketoglutarate/malate translocator, extracellular, encoded by 942150_._3_._peg_._2433.
- H+ [extracellular] + Cytosine [extracellular] <=> H+ [cytosol] + Cytosine [cytosol]. cytosine transport in via proton symport, encoded by 942150_._3_._peg_._1235 or 942150_._3_._peg_._1711.
- H+ [extracellular] + Thiamin [extracellular] <=> H+ [cytosol] + Thiamin [cytosol]. Thiamine transporter, encoded by 942150_._3_._peg_._1235 or 942150_._3_._peg_._1711.
- H+ [extracellular] + L-Lactate [extracellular] <=> H+ [cytosol] + L-Lactate [cytosol]. L-lactate reversible transport via proton symport, encoded by 942150_._3_._peg_._663.
- L-Lysine [extracellular] + H+ [extracellular] <=> L-Lysine [cytosol] + H+ [cytosol]. L-lysine reversible transport via proton symport, encoded by 942150_._3_._peg_._2499.
- H2O [cytosol] + ATP [cytosol] + BET [extracellular] => ADP [cytosol] + Phosphate [cytosol] + H+ [cytosol] + BET [cytosol]. Glycine betaine transport via ABC system (EC 3.A.1.12.-), encoded by (942150_._3_._peg_._2792 and 942150_._3_._peg_._2792 and 942150_._3_._peg_._2793) or 942150_._3_._peg_._2793.
- H2O [cytosol] + ATP [cytosol] + Gly-Tyr [extracellular] => ADP [cytosol] + Phosphate [cytosol] + H+ [cytosol] + Gly-Tyr [cytosol]. Gly-Try ABC transporters (EC 3.A.1.5.-), encoded by 942150_._3_._peg_._1012 or 942150_._3_._peg_._1014 or 942150_._3_._peg_._1013 or (942150_._3_._peg_._1016 or 942150_._3_._peg_._2056 or 942150_._3_._peg_._218 or 942150_._3_._peg_._2577 or 942150_._3_._peg_._2649).
- H2O [cytosol] + ATP [cytosol] + fe3 [extracellular] => ADP [cytosol] + Phosphate [cytosol] + H+ [cytosol] + fe3 [cytosol]. ATP phosphohydrolase (ferric-ion-transporting) (EC 3.6.3.30, 7.2.2.e), no gene assigned.
- H+ [cytosol] + Na+ [extracellular] <=> H+ [extracellular] + Na+ [cytosol]. Proton sodium antiport, encoded by (942150_._3_._peg_._1336 or 942150_._3_._peg_._22 or 942150_._3_._peg_._2800) or (942150_._3_._peg_._1253 or 942150_._3_._peg_._1624 or 942150_._3_._peg_._191) or (942150_._3_._peg_._1253 or 942150_._3_._peg_._1624 or 942150_._3_._peg_._191).
- Mn2+ [extracellular] + H+ [extracellular] => Mn2+ [cytosol] + H+ [cytosol]. manganese transport in via proton symport (EC 2.A.55.-.-), encoded by 942150_._3_._peg_._1286 or 942150_._3_._peg_._1298 or 942150_._3_._peg_._17 or 942150_._3_._peg_._2163 or 942150_._3_._peg_._2698 or 942150_._3_._peg_._898.
- Co2+ [cytosol] <=> Co2+ [extracellular]. cobalt transport in/out via permease (no H+), encoded by 942150_._3_._peg_._76.
- H2O [cytosol] + ATP [cytosol] + ARSENOBETAINE [extracellular] => ADP [cytosol] + Phosphate [cytosol] + H+ [cytosol] + ARSENOBETAINE [cytosol]. arsenobetaine transport in via ABC system, encoded by 942150_._3_._peg_._2792 and 942150_._3_._peg_._2792 and 942150_._3_._peg_._2793.
- H2O [cytosol] + ATP [cytosol] + L-Methionine S-oxide [extracellular] => ADP [cytosol] + Phosphate [cytosol] + H+ [cytosol] + L-Methionine S-oxide [cytosol]. L-methionine S-oxide transport via ABC system, encoded by (942150_._3_._peg_._1225 or 942150_._3_._peg_._1465) and (942150_._3_._peg_._1227 or 942150_._3_._peg_._1466).
- H2O [cytosol] + ATP [cytosol] + Hg2+ [cytosol] => ADP [cytosol] + Phosphate [cytosol] + H+ [cytosol] + Hg2+ [extracellular]. Mercury (Hg+2) ABC transporter, encoded by 942150_._3_._peg_._1242 or 942150_._3_._peg_._1675 or 942150_._3_._peg_._1702.
- H2O [cytosol] + ATP [cytosol] + Ala-Leu [extracellular] => ADP [cytosol] + Phosphate [cytosol] + H+ [cytosol] + Ala-Leu [cytosol]. oligopeptide-transporting ATPase (EC 3.6.3.23, 3.A.1.5.-), encoded by 942150_._3_._peg_._1012 or 942150_._3_._peg_._1014 or 942150_._3_._peg_._1013 or (942150_._3_._peg_._1016 or 942150_._3_._peg_._2056 or 942150_._3_._peg_._218 or 942150_._3_._peg_._2577 or 942150_._3_._peg_._2649).
- H2O [cytosol] + ATP [cytosol] + gly-asp-L [extracellular] => ADP [cytosol] + Phosphate [cytosol] + H+ [cytosol] + gly-asp-L [cytosol]. oligopeptide-transporting ATPase (EC 3.6.3.23), encoded by 942150_._3_._peg_._1012 or 942150_._3_._peg_._1014 or 942150_._3_._peg_._1013 or (942150_._3_._peg_._1016 or 942150_._3_._peg_._2056 or 942150_._3_._peg_._218 or 942150_._3_._peg_._2577 or 942150_._3_._peg_._2649).
- 0.5 O2 [cytosol] + 2 H+ [cytosol] + Menaquinol 8 [cytosol] => H2O [cytosol] + 2 H+ [extracellular] + Menaquinone 8 [cytosol]. cytochrome oxidase bd (menaquinol-8: 2 protons), encoded by 942150_._3_._peg_._2406 or 942150_._3_._peg_._2405.
- H+ [extracellular] + HYXN [extracellular] <=> H+ [cytosol] + HYXN [cytosol]. Hypoxanthine ion-coupled transport, encoded by 942150_._3_._peg_._160 or 942150_._3_._peg_._424.
- H2O [cytosol] + ATP [cytosol] + crotonobetaine [extracellular] => ADP [cytosol] + Phosphate [cytosol] + H+ [cytosol] + crotonobetaine [cytosol]. Crotono-betaine ABC transport, encoded by 942150_._3_._peg_._2792 and 942150_._3_._peg_._2792 and 942150_._3_._peg_._2793.
- H2O [cytosol] + ATP [cytosol] + gly-pro-L [extracellular] => ADP [cytosol] + Phosphate [cytosol] + H+ [cytosol] + gly-pro-L [cytosol]. Dipeptide transport via ABC system (gly-pro-L) (EC 3.A.1.5.-), encoded by 942150_._3_._peg_._1012 or 942150_._3_._peg_._1014 or 942150_._3_._peg_._1013 or (942150_._3_._peg_._1016 or 942150_._3_._peg_._2056 or 942150_._3_._peg_._218 or 942150_._3_._peg_._2577 or 942150_._3_._peg_._2649).
- H2O [cytosol] + ATP [cytosol] + Gly-Leu [extracellular] => ADP [cytosol] + Phosphate [cytosol] + H+ [cytosol] + Gly-Leu [cytosol]. Gly-Leu ABC transporters (EC 3.A.1.5.-), encoded by 942150_._3_._peg_._1012 or 942150_._3_._peg_._1014 or 942150_._3_._peg_._1013 or (942150_._3_._peg_._1016 or 942150_._3_._peg_._2056 or 942150_._3_._peg_._218 or 942150_._3_._peg_._2577 or 942150_._3_._peg_._2649).
- H2O [cytosol] + ATP [cytosol] + BIOT [extracellular] => ADP [cytosol] + Phosphate [cytosol] + H+ [cytosol] + BIOT [cytosol]. Biotin ABC transporter, encoded by 942150_._3_._peg_._2767.
- H2O [cytosol] + ATP [cytosol] + Mn2+ [extracellular] => ADP [cytosol] + Phosphate [cytosol] + Mn2+ [cytosol] + H+ [cytosol]. ABC-type manganese permease complex (EC 3.6.3.35, 3.A.1.15.-, 7.2.2.c), encoded by 942150_._3_._peg_._2439 and 942150_._3_._peg_._2440 and 942150_._3_._peg_._2441.
- O2 [extracellular] <=> O2 [cytosol]. O2 transport via diffusion, no gene assigned.
- H2O [cytosol] + ATP [cytosol] + gly-glu-L [extracellular] => ADP [cytosol] + Phosphate [cytosol] + H+ [cytosol] + gly-glu-L [cytosol]. Dipeptide transport via ABC system (gly-glu), encoded by 942150_._3_._peg_._1012 or 942150_._3_._peg_._1014 or 942150_._3_._peg_._1013 or (942150_._3_._peg_._1016 or 942150_._3_._peg_._2056 or 942150_._3_._peg_._218 or 942150_._3_._peg_._2577 or 942150_._3_._peg_._2649).
- H2O [cytosol] + ATP [cytosol] + Ala-Gln [extracellular] => ADP [cytosol] + Phosphate [cytosol] + H+ [cytosol] + Ala-Gln [cytosol]. oligopeptide-transporting ATPase (EC 3.6.3.23, 3.A.1.5.-), encoded by 942150_._3_._peg_._1012 or 942150_._3_._peg_._1014 or 942150_._3_._peg_._1013 or (942150_._3_._peg_._1016 or 942150_._3_._peg_._2056 or 942150_._3_._peg_._218 or 942150_._3_._peg_._2577 or 942150_._3_._peg_._2649).
- H+ [extracellular] + Uracil [extracellular] <=> H+ [cytosol] + Uracil [cytosol]. Uracil permease (EC 2.A.40.-.-), encoded by (942150_._3_._peg_._1235 or 942150_._3_._peg_._1711) or 942150_._3_._peg_._1483.
- H2O [cytosol] + ATP [cytosol] + L-Glutamine [extracellular] => ADP [cytosol] + Phosphate [cytosol] + L-Glutamine [cytosol] + H+ [cytosol]. ATP phosphohydrolase (polar-amino-acid-importing) (EC 3.6.3.21, 7.4.2.1), encoded by 942150_._3_._peg_._137.
- H2O [cytosol] + ATP [cytosol] + met-L-ala-L [extracellular] => ADP [cytosol] + Phosphate [cytosol] + H+ [cytosol] + met-L-ala-L [cytosol]. Dipeptide transport via ABC system (met-ala) (EC 3.A.1.5.-), encoded by 942150_._3_._peg_._1012 or 942150_._3_._peg_._1014 or 942150_._3_._peg_._1013 or (942150_._3_._peg_._1016 or 942150_._3_._peg_._2056 or 942150_._3_._peg_._218 or 942150_._3_._peg_._2577 or 942150_._3_._peg_._2649).
- H2O [cytosol] + ATP [cytosol] + gly-asn-L [extracellular] => ADP [cytosol] + Phosphate [cytosol] + H+ [cytosol] + gly-asn-L [cytosol]. Dipeptide transport via ABC system (gly-asn) (EC 3.A.1.5.-), encoded by 942150_._3_._peg_._1012 or 942150_._3_._peg_._1014 or 942150_._3_._peg_._1013 or (942150_._3_._peg_._1016 or 942150_._3_._peg_._2056 or 942150_._3_._peg_._218 or 942150_._3_._peg_._2577 or 942150_._3_._peg_._2649).
- K+ [extracellular] <=> K+ [cytosol]. Potassium uptake (EC 1.A.1.-.-), encoded by 942150_._3_._peg_._1391.
- H2O [cytosol] + ATP [cytosol] + Ala-His [extracellular] => ADP [cytosol] + Phosphate [cytosol] + H+ [cytosol] + Ala-His [cytosol]. oligopeptide-transporting ATPase (EC 3.6.3.23, 3.A.1.5.-), encoded by 942150_._3_._peg_._1012 or 942150_._3_._peg_._1014 or 942150_._3_._peg_._1013 or (942150_._3_._peg_._1016 or 942150_._3_._peg_._2056 or 942150_._3_._peg_._218 or 942150_._3_._peg_._2577 or 942150_._3_._peg_._2649).
- H2O [cytosol] + ATP [cytosol] + Thiamin [extracellular] => ADP [cytosol] + Phosphate [cytosol] + H+ [cytosol] + Thiamin [cytosol]. thiamine transport via ABC system (EC 7.6.2.p), encoded by 942150_._3_._peg_._2661 and 942150_._3_._peg_._2662.
- CO2 [extracellular] <=> CO2 [cytosol]. CO2 transporter via diffusion, no gene assigned.
- H2O [cytosol] + ATP [cytosol] + Heme [extracellular] => ADP [cytosol] + Phosphate [cytosol] + Heme [cytosol] + H+ [cytosol]. Heme transport via ABC system, no gene assigned.
- PAN [extracellular] + Na+ [extracellular] => PAN [cytosol] + Na+ [cytosol]. Pantothenate sodium symporter, no gene assigned.
- Cl- [extracellular] => Cl- [cytosol]. chlorideion transport out via diffusion, no gene assigned.
- Lanosterol [extracellular] => Lanosterol [cytosol]. ATP-dependent permease AUS1, no gene assigned.
- H+ [extracellular] + Folate [extracellular] => H+ [cytosol] + Folate [cytosol]. folate transport via proton simport, no gene assigned.
- Sulfate [extracellular] + H+ [extracellular] => Sulfate [cytosol] + H+ [cytosol]. sulfate transport in via proton symport (EC 2.A.53.-.-), no gene assigned.
- H+ [extracellular] + ocdca [extracellular] => H+ [cytosol] + ocdca [cytosol]. Octadecanoate transport via proton symport, no gene assigned.
- H2O [cytosol] + ATP [cytosol] + L-Valine [extracellular] => ADP [cytosol] + Phosphate [cytosol] + H+ [cytosol] + L-Valine [cytosol]. nonpolar-amino-acid-transporting ATPase (EC 3.6.3.22), no gene assigned.
- Menaquinone 7 [extracellular] => Menaquinone 7 [cytosol]. Menaquinone transport, no gene assigned.
- Ca2+ [extracellular] + H+ [cytosol] => Ca2+ [cytosol] + H+ [extracellular]. calcium transport in/out via proton antiporter (EC 2.A.19.-.-), no gene assigned.
- H2O [cytosol] + ATP [cytosol] + Spermidine [extracellular] => ADP [cytosol] + Phosphate [cytosol] + H+ [cytosol] + Spermidine [cytosol]. spermidine transport via ABC system (EC 3.6.3.31), no gene assigned.
- L-Tryptophan [extracellular] + H+ [extracellular] => L-Tryptophan [cytosol] + H+ [cytosol]. L-tryptophan transport in via proton symport (EC 2.A.3.1.-), no gene assigned.
- H2O [cytosol] + ATP [cytosol] + L-Isoleucine [extracellular] => ADP [cytosol] + Phosphate [cytosol] + H+ [cytosol] + L-Isoleucine [cytosol]. nonpolar-amino-acid-transporting ATPase (EC 3.6.3.22), no gene assigned.
- Nicotinamide ribonucleotide [extracellular] => Nicotinamide ribonucleotide [cytosol]. NMN permease, no gene assigned.
- H2O [cytosol] + ATP [cytosol] + Cu2+ [extracellular] => ADP [cytosol] + Phosphate [cytosol] + Cu2+ [cytosol] + H+ [cytosol]. Copper transport via ABC system, encoded by 942150_._3_._peg_._1242 or 942150_._3_._peg_._1675 or 942150_._3_._peg_._1702.
- H2O [cytosol] + ATP [cytosol] + Cu2+ [cytosol] => ADP [cytosol] + Phosphate [cytosol] + Cu2+ [extracellular] + H+ [cytosol]. Copper-transporting ATPase (EC 3.6.3.-, 3.6.3.4, 3.A.3.-.-), encoded by 942150_._3_._peg_._1242 or 942150_._3_._peg_._1675 or 942150_._3_._peg_._1702.
- H2O [cytosol] + ATP [cytosol] + Mg [extracellular] => ADP [cytosol] + Phosphate [cytosol] + H+ [cytosol] + Mg [cytosol]. Mg2+-importing ATPase (EC 3.6.3.2, 7.2.2.m), no gene assigned.
- Mg [cytosol] <=> Mg [extracellular]. magnesium transport in/out via permease (no H+) (EC 1.A.35.-.-), encoded by 942150_._3_._peg_._76.